L_lactis_NZ9000 (DriesClose/Validation-PaRMMoSaHN): salidroside biosynthesis
Organism: an organism or community that the file does not name
35 reactions and 8 genes.

- NAD + Ethanol <-> H+ + NADH + Acetaldehyde in the cytosol. Ethanol:NAD+ oxidoreductase (EC 1.1.1.1), encoded by KDHFCO_04990 or KDHFCO_12640.
- NAD + Glycerol <-> H+ + NADH + D-Glyceraldehyde in the cytosol. Glycerol:NAD+ oxidoreductase (EC 1.1.1.1), encoded by KDHFCO_01455 or KDHFCO_01865 or KDHFCO_04990 or KDHFCO_06540 or KDHFCO_10675 or KDHFCO_12640.
- NAD + Retinol <-> H+ + NADH + Retinal in the cytosol. Retinol:NAD+ oxidoreductase (EC 1.1.1.1), encoded by KDHFCO_00495 or KDHFCO_04990 or KDHFCO_12640.
- H2O + O2 + Tryptamine -> NH3 + H2O2 + Indoleacetaldehyde in the cytosol. Tryptamine:oxygen oxidoreductase(deaminating)(flavin-containing) (EC 1.4.3.4, 1.4.3.9), encoded by KDHFCO_01795.
- H+ + NADH + Propanal <-> NAD + Optal in the cytosol. Propane-1,3-diol:NAD+ 1-oxidoreductase (EC 1.1.1.1), encoded by KDHFCO_04990 or KDHFCO_12640.
- H2O + O2 + Tyramine -> NH3 + H2O2 + 4-Hydroxyphenylacetaldehyde in the cytosol. Tyramine:oxygen oxidoreductase(deaminating)(flavin-containing) (EC 1.4.3.4, 1.4.3.9), encoded by KDHFCO_01795.
- NAD + Tyrosol <-> H+ + NADH + 4-Hydroxyphenylacetaldehyde in the cytosol. 4-Hydroxyphenylethanol:NAD+ oxidoreductase (EC 1.1.1.1), encoded by KDHFCO_04990 or KDHFCO_12640.
- H2O + O2 + Aminoacetone -> NH3 + H2O2 + 2-Oxopropanal in the cytosol. Aminoacetone:oxygen oxidoreductase(deaminating)(flavin-containing) (EC 1.4.3.4, 1.4.3.9), encoded by KDHFCO_01795.
- H2O + O2 + Arterenol -> NH3 + H2O2 + 3,4-Dihydroxymandelaldehyde in the cytosol. 4-[(1R)-2-Amino-1-hydroxyethyl]-1,2-benzenediol:oxygen oxidoreductase(deaminating)(flavin-containing) (EC 1.4.3.4, 1.4.3.9), encoded by KDHFCO_01795.
- NAD + 3,4-Dihydroxyphenylethyleneglycol <-> H+ + NADH + 3,4-Dihydroxymandelaldehyde in the cytosol. 3,4-Dihydroxyphenylethyleneglycol:NAD+ oxidoreductase (EC 1.1.1.1), encoded by KDHFCO_04990 or KDHFCO_12640.
- NAD + 2-phenylethanol <-> H+ + NADH + alpha-Tolualdehyde in the cytosol. Phenylethylalcohol:NAD+ oxidoreductase (EC 1.1.1.1), encoded by KDHFCO_04990 or KDHFCO_12640.
- H2O + O2 + Phenethylamine -> NH3 + H2O2 + alpha-Tolualdehyde in the cytosol. Phenethylamine:oxygen oxidoreductase (deaminating) (EC 1.4.3.4, 1.4.3.9), encoded by KDHFCO_01795.
- H2O + O2 + Serotonin -> NH3 + H2O2 + 5-Hydroxyindoleacetaldehyde in the cytosol. 5-Hydroxytryptamine:oxygen oxidoreductase(deaminating)(flavin-containing) (EC 1.4.3.4, 1.4.3.9), encoded by KDHFCO_01795.
- H2O + O2 + L-Adrenaline -> H2O2 + Methanamine + 3,4-Dihydroxymandelaldehyde in the cytosol. 4-[(1R)-1-Hydroxy-2-(methylamino)ethyl]-1,2-benzenediol:oxygen oxidoreductase(deaminating)(flavin-containing) (EC 1.4.3.4, 1.4.3.9), encoded by KDHFCO_01795.
- H2O + O2 + N-Acetylputrescine -> NH3 + H2O2 + N4-Acetylaminobutanal in the cytosol. N-Acetylputrescine:oxygen oxidoreductase(deaminating)(flavin-containing) (EC 1.4.3.4, 1.4.3.9), encoded by KDHFCO_01795.
- H2O + O2 + Dopamine -> NH3 + H2O2 + Protocatechuatealdehyde in the cytosol. 4-(2-Aminoethyl)-1,2-benzenediol:oxygen oxidoreductase(deaminating)(flavin-containing) (EC 1.4.3.4, 1.4.3.9), encoded by KDHFCO_01795.
- H2O + O2 + 3-Methylhistamine -> NH3 + H2O2 + Methylimidazoleacetaldehyde in the cytosol. N-Methylhistamine:oxygen oxidoreductase (deaminating) (copper-containing) (EC 1.4.3.4, 1.4.3.9), encoded by KDHFCO_01795.
- NAD + 5beta-Cholestane-3alpha,7alpha,26-triol <-> H+ + NADH + 3alpha,7alpha-Dihydroxy-5beta-cholestan-26-al in the cytosol. rxn03282 (EC 1.1.1.1), encoded by KDHFCO_04990 or KDHFCO_12640.
- H2O + O2 + 3-Methoxytyramine -> NH3 + H2O2 + 3-Methoxy-4-hydroxyphenylacetaldehyde in the cytosol. 3-Methoxytyramine:oxygen oxidoreductase (deaminating) (copper-containing) (EC 1.4.3.4, 1.4.3.9), encoded by KDHFCO_01795.
- H2O + O2 + L-Normetanephrine -> NH3 + H2O2 + 3-Methoxy-4-hydroxyphenylglycolaldehyde in the cytosol. L-Normetanephrine:oxygen oxidoreductase (deaminating) (copper-containing) (EC 1.4.3.4, 1.4.3.9), encoded by KDHFCO_01795.
- H2O + O2 + L-Metanephrine -> H2O2 + Methanamine + 3-Methoxy-4-hydroxyphenylglycolaldehyde in the cytosol. L-Metanephrine:oxygen oxidoreductase (deaminating) (flavin-containing) (EC 1.4.3.4, 1.4.3.9), encoded by KDHFCO_01795.
- O2 + 3-Hydroxykynurenamine -> NH3 + H2O2 + Quinoline-4,8-diol in the cytosol. 3-Hydroxykynurenamine:oxygen oxidoreductase(deaminating)(flavin-containing) (EC 1.4.3.4, 1.4.3.9), encoded by KDHFCO_01795.
- O2 + 5-Hydroxykynurenamine -> NH3 + H2O2 + Quinoline-4,6-diol in the cytosol. 5-Hydroxykynurenamine:oxygen oxidoreductase(deaminating)(flavin-containing) (EC 1.4.3.4, 1.4.3.9), encoded by KDHFCO_01795.
- NAD + Isoamyl alcohol <-> H+ + NADH + 3-Methylbutanal in the cytosol. 3-Methylbutanol:NAD(P) oxidoreductase (EC 1.1.1.1), encoded by KDHFCO_04990 or KDHFCO_12640.
- NAD + 1-Naphthalenemethanol <-> H+ + NADH + 1-Naphthaldehyde in the cytosol. 1-hydroxymethylnaphthalene:NAD+ oxidoreductase (EC 1.1.1.1), encoded by KDHFCO_04990 or KDHFCO_12640.
- NAD + (2-Naphthyl)methanol <-> H+ + NADH + 2-Naphthaldehyde in the cytosol. (2-naphthyl)methanol:NAD+ oxidoreductase (EC 1.1.1.1), encoded by KDHFCO_04990 or KDHFCO_12640.
- H+ + NADH + Chloral hydrate -> H2O + NAD + Trichloroethanol in the cytosol. Trichloroethanol:NAD+ oxidoreductase (EC 1.1.1.1), encoded by KDHFCO_04990 or KDHFCO_12640.
- H+ + NADH + Aldophosphamide <-> NAD + Alcophosphamide in the cytosol. alcophosphamide:NAD+ oxidoreductase (EC 1.1.1.1), encoded by KDHFCO_04990 or KDHFCO_12640.
- NAD + 2-Phenyl-1,3-propanediol monocarbamate <-> H+ + NADH + 3-Carbamoyl-2-phenylpropionaldehyde in the cytosol. 2-phenyl-1,3-propanediol monocarbamate:NAD+ oxidoreductase (EC 1.1.1.1), encoded by KDHFCO_04990 or KDHFCO_12640.
- NAD + 4-Hydroxy-5-phenyltetrahydro-1,3-oxazin-2-one <-> H+ + NADH + 5-Phenyl-1,3-oxazinane-2,4-dione in the cytosol. 4-hydroxy-5-phenyltetrahydro-1,3-oxazin-2-one:NAD+ oxidoreductase (EC 1.1.1.1), encoded by KDHFCO_04990 or KDHFCO_12640.
- H2O + O2 + Didemethylcitalopram -> NH3 + H2O2 + Citalopram aldehyde in the cytosol. didemethylcitalopram:oxygen oxidoreductase(deaminating)(flavin-containing) (EC 1.4.3.4, 1.4.3.9), encoded by KDHFCO_01795.
- H2O + O2 + Citalopram -> H2O2 + Citalopram aldehyde + (CH3)2NH in the cytosol. Citalopram:oxygen oxidoreductase(deaminating)(flavin-containing) (EC 1.4.3.4, 1.4.3.9), encoded by KDHFCO_01795.
- H2O + O2 + Demethylcitalopram -> H2O2 + Methanamine + Citalopram aldehyde in the cytosol. Demethylcitalopram:oxygen oxidoreductase(deaminating)(flavin-containing) (EC 1.4.3.4, 1.4.3.9), encoded by KDHFCO_01795.
- NAD + trans-3-Chloro-2-propene-1-ol <-> H+ + NADH + 3-Chloroallyl aldehyde in the cytosol. trans-3-Chloro-2-propene-1-ol:NAD+ oxidoreductase (EC 1.1.1.1), encoded by KDHFCO_04990 or KDHFCO_12640.
- NAD + cis-3-Chloro-2-propene-1-ol <-> H+ + NADH + cis-3-Chloroallyl aldehyde in the cytosol. cis-3-Chloro-2-propene-1-ol:NAD+ oxidoreductase (EC 1.1.1.1), encoded by KDHFCO_04990 or KDHFCO_12640.

Genes: KDHFCO_04990, KDHFCO_12640, KDHFCO_01455, KDHFCO_01865, KDHFCO_06540, KDHFCO_10675, KDHFCO_00495, KDHFCO_01795